Reactions with no subsystem in an organism or community that the file does not name
Subsystem of Salmo_solar (filrot/memote-model-repository), a genome-scale metabolic model of an organism or community that the file does not name. It holds 22 reactions and 46 genes.

1. citrate hydroxymutase, EC 4.2.1.3
   Citrate -> Isocitrate  (mitochondria)
   Genes: 100195201 or 106589533 or 106609344 or 106601239 or 106607160

2. dihydrolipoyl dehydrogenase, mitochondrial-like, EC 1.8.1.4
   Dihydrolipoamide + NAD <-> Lipoamide + NADH + H+  (mitochondria)
   Genes: 106604481 or 106584548 or 106561021

3. GLUCOKINASE, EC 2.7.1.2
   ATP + D-Mannose -> ADP + D-Mannose_6-phosphate + H+  (cytosol)
   Genes: YCL040W

4. MANNOSE-6-PHOSPHATE ISOMERASE, EC 5.3.1.8
   D-Mannose_6-phosphate <-> beta-D-Fructose_6-phosphate  (cytosol)
   Genes: YER003C

5. PHOSPHOMANNOMUTASE, EC 5.4.2.8
   D-Mannose_6-phosphate <-> D-Mannose_1-phosphate  (cytosol)
   Genes: YFL045C

6. MANNOSE-1-PHOSPHATE GUANYLTRANSFERASE, GDPMANNOSE PYROPHOSPHORYLASE, EC 2.7.7.13
   D-Mannose_1-phosphate + GTP -> GDPmannose + Pyrophosphate  (cytosol)
   Genes: YDL055C

7. HEXOKINASE I (PI) (ALSO CALLED HEXOKINASE A), EC 2.7.1.1
   ATP + D-Mannose -> ADP + D-Mannose_6-phosphate + H+  (cytosol)
   Genes: YFR053C

8. HEXOKINASE I (PI) (ALSO CALLED HEXOKINASE A), EC 2.7.1.1
   ATP + D-Fructose -> ADP + beta-D-Fructose_6-phosphate + H+  (cytosol)
   Genes: YFR053C

9. HEXOKINASE II (PII) (ALSO CALLED HEXOKINASE B), EC 2.7.1.1
   ATP + D-Mannose -> ADP + D-Mannose_6-phosphate + H+  (cytosol)
   Genes: YGL253W

10. HEXOKINASE II (PII) (ALSO CALLED HEXOKINASE B), EC 2.7.1.1
   ATP + D-Fructose -> ADP + beta-D-Fructose_6-phosphate + H+  (cytosol)
   Genes: YGL253W

11. SUCCINATE-COA LIGASE ALPHA SUBUNIT, EC 6.2.1.4
   ATP + CoA + Itaconate <-> ADP + Itaconyl-CoA + Orthophosphate  (mitochondria)
   Genes: YOR142W

12. phenylalanine-4-hydroxylase, EC 1.14.16.1
   L-Phenylalanine + O2 + Tetrahydrobiopterin -> 4a-Hydroxytetrahydrobiopterin + L-Tyrosine  (cytosol)
   Genes: 106576281 or 106609449

13. pterin-4 alpha-carbinolamine dehydratase, EC 4.2.1.96
   4a-Hydroxytetrahydrobiopterin -> 6,7-Dihydrobiopterin + H2O  (cytosol)
   Genes: 100196830 or 100286615 or 106576922

14. Protein_pol
   1664.73 ATP + 27.545 Glycine + 1664.73 H2O + 43.575 L-Alanine + 15.295 L-Arginine + 9.695 L-Asparagine + 28.21 L-Aspartate + 0.665 L-Cysteine + 28.7 L-Glutamate + 9.975 L-Glutamine + 6.265 L-Histidine + 18.34 L-Isoleucine + 28.105 L-Leucine + 27.16 L-Lysine + 4.83 L-Methionine + 12.74 L-Phenylalanine + 15.68 L-Proline + 17.57 L-Serine + 18.13 L-Threonine + 2.66 L-Tryptophan + 9.695 L-Tyrosine + 25.165 L-Valine <-> 1664.73 ADP + 1664.73 Orthophosphate + Protein_cyt + 1664.73 H+  (cytosol)

15. Biomass_pol
   0.0158179 DNA + 1.97833 Protein_cyt + 0.00585382 RNA <->  (cytosol)

16. pyruvate kinase, EC 2.7.1.40
   IDP + Phosphoenolpyruvate + H+ -> ITP + Pyruvate  (cytosol)
   Genes: 100195460 or 100196674 or 106573729 or 106574276 or 106587214 or 106594812 or 106605740 or 106574626

17. ribose-5-phosphate isomerase-like, EC 5.3.1.6
   D-Ribulose_5-phosphate <-> D-Ribose_5-phosphate  (cytosol)
   Genes: 106595626 or 106599499 or 106611309 or 106611449 or 106600683

18. [100136390, 100380633, 106569580, 106569974, 106574724, 106575572, 106583316, 106588414, 106596139, 106596208, 106597561, 106600489, 106602157, 106602248, 106605102, 106610479]
   ATP [cytosol] + H2O [cytosol] + 2 K [extracellular space] + 3 Na [cytosol] -> ADP [cytosol] + 2 K [cytosol] + 3 Na [extracellular space] + Orthophosphate [cytosol] + H+ [cytosol]

19. DNA_pol
   280.54 dATP + 219.46 dCTP + 219.46 dGTP + 280.54 dTTP <-> DNA + 999 Pyrophosphate + 1998 H+  (nucleus)

20. RNA_pol
   744.918 ATP + 759.691 CTP + 424.792 GTP + 689.599 UTP <-> 2618 Pyrophosphate + RNA + 5236 H+  (cytosol)

21. DNA (cytosine-5)-methyltransferase, EC 2.1.1.37
   RH + S-Adenosyl-L-methionine -> RCH3 + S-Adenosyl-L-homocysteine + H+  (cytosol)
   Genes: 100380772 or 106566801 or 106566802 or 106567215 or 106570983 or 106572254 or 106572465 or 106591041 or 106592538 or 106595304 or 106603656 or 106607210 or 106611330

22. DNA demythelation
   RCH3 + Tetrahydrofolate + H+ -> 5-Methyltetrahydrofolate + RH  (cytosol)

Genes: 100195201, 106589533, 106609344, 106601239, 106607160, 106604481, 106584548, 106561021, 100380772, 106566801, 106566802, 106567215, 106570983, 106572254, 106572465, 106591041, 106592538, 106595304, 106603656, 106607210, 106611330, YCL040W, YFR053C, YGL253W, YOR142W, 106576281, 106609449, 100196830, 100286615, 106576922, YER003C, YDL055C, 100195460, 100196674, 106573729, 106574276, 106587214, 106594812, 106605740, 106574626, 106595626, 106599499, 106611309, 106611449, 106600683, YFL045C